Pathway: Glycolysis / Gluconeogenesis - Yersinia pseudotuberculosis IP 32953 (serotype 1)
KEGG pathway ypo00010
Organism: Yersinia pseudotuberculosis IP 32953 (serotype 1) (Prokaryotes > Bacteria > Enterobacteria > Yersinia)
Projected from a reference pathway through KEGG orthologs, so not all of it need apply to this organism.
Class: Metabolism > Carbohydrate metabolism

[Glycolysis (Embden-Meyerhof pathway), glucose => pyruvate (module M00001, complete in this genome)]
1. alpha-D-Glucose => alpha-D-Glucose 6-phosphate. ATP + alpha-D-Glucose <=> ADP + alpha-D-Glucose 6-phosphate (R01786, EC 2.7.1.2). Catalysed by glucokinase: glk (BZ17_3937).
2. alpha-D-Glucose 6-phosphate <=> D-Fructose 6-phosphate (R13199, EC 5.3.1.9). Catalysed by glucose-6-phosphate isomerase: pgi (BZ17_2949).
3. D-Fructose 6-phosphate => D-Fructose 1,6-bisphosphate. ATP + D-Fructose 6-phosphate <=> ADP + D-Fructose 1,6-bisphosphate (R00756, EC 2.7.1.11). Catalysed by 6-phosphofructokinase 1: pfkA (BZ17_2522).
4. D-Fructose 1,6-bisphosphate <=> Glycerone phosphate + D-Glyceraldehyde 3-phosphate (R01068, EC 4.1.2.13). Catalysed by fructose-bisphosphate aldolase, class II: BZ17_2782, fbaA (BZ17_3416).
5. Glycerone phosphate <=> D-Glyceraldehyde 3-phosphate. D-Glyceraldehyde 3-phosphate <=> Glycerone phosphate (R01015, EC 5.3.1.1). Catalysed by triosephosphate isomerase (TIM): tpiA (BZ17_2514).
6. D-Glyceraldehyde 3-phosphate <=> 3-Phospho-D-glyceroyl phosphate. D-Glyceraldehyde 3-phosphate + Orthophosphate + NAD+ <=> 3-Phospho-D-glyceroyl phosphate + NADH + H+ (R01061, EC 1.2.1.12). Catalysed by glyceraldehyde 3-phosphate dehydrogenase (phosphorylating): gap (BZ17_381).
7. 3-Phospho-D-glyceroyl phosphate <=> 3-Phospho-D-glycerate. ATP + 3-Phospho-D-glycerate <=> ADP + 3-Phospho-D-glyceroyl phosphate (R01512, EC 2.7.2.3). Catalysed by phosphoglycerate kinase: BZ17_3415.
8. 3-Phospho-D-glycerate <=> 2-Phospho-D-glycerate. 2-Phospho-D-glycerate <=> 3-Phospho-D-glycerate (R01518, EC 5.4.2.11, 5.4.2.12). Catalysed by 2,3-bisphosphoglycerate-dependent phosphoglycerate mutase: gpmA (BZ17_1363); 2,3-bisphosphoglycerate-independent phosphoglycerate mutase: gpmI (BZ17_2535); 2,3-bisphosphoglycerate-dependent phosphoglycerate mutase: BZ17_1960.
9. 2-Phospho-D-glycerate <=> Phosphoenolpyruvate. 2-Phospho-D-glycerate <=> Phosphoenolpyruvate + H2O (R00658, EC 4.2.1.11). Catalysed by enolase 1/2/3: eno (BZ17_1801).
10. Phosphoenolpyruvate => Pyruvate. ATP + Pyruvate <=> ADP + Phosphoenolpyruvate (R00200, EC 2.7.1.40). Catalysed by pyruvate kinase: pyk (BZ17_148), pyk (BZ17_418).

[Gluconeogenesis, oxaloacetate => fructose-6P (module M00003, complete in this genome)]
1. Oxaloacetate => Phosphoenolpyruvate. ATP + Oxaloacetate <=> ADP + Phosphoenolpyruvate + CO2 (R00341, EC 4.1.1.49). Catalysed by phosphoenolpyruvate carboxykinase (ATP): pckA (BZ17_2823).
2. Phosphoenolpyruvate <=> 2-Phospho-D-glycerate. Reaction R00658 (eno), as in step 9 of module M00001.
3. 2-Phospho-D-glycerate <=> 3-Phospho-D-glycerate. Reaction R01518 (gpmA, gpmI, BZ17_1960), as in step 8 of module M00001.
4. 3-Phospho-D-glycerate <=> 3-Phospho-D-glyceroyl phosphate. Reaction R01512 (BZ17_3415), as in step 7 of module M00001.
5. 3-Phospho-D-glyceroyl phosphate <=> D-Glyceraldehyde 3-phosphate. Reaction R01061 (gap), as in step 6 of module M00001.
6. D-Glyceraldehyde 3-phosphate <=> Glycerone phosphate. Reaction R01015 (tpiA), as in step 5 of module M00001.
7. Glycerone phosphate + D-Glyceraldehyde 3-phosphate <=> D-Fructose 1,6-bisphosphate. Reaction R01068 (BZ17_2782, fbaA), as in step 4 of module M00001.
8. D-Fructose 1,6-bisphosphate => D-Fructose 6-phosphate. D-Fructose 1,6-bisphosphate + H2O <=> D-Fructose 6-phosphate + Orthophosphate (R00762, EC 3.1.3.11). Catalysed by fructose-1,6-bisphosphatase II: glpX (BZ17_2510); fructose-1,6-bisphosphatase I: BZ17_2109.

[Pyruvate oxidation, pyruvate => acetyl-CoA (module M00307, complete in this genome)]
1. Pyruvate + Thiamin diphosphate => 2-(alpha-Hydroxyethyl)thiamine diphosphate. Pyruvate + Thiamin diphosphate <=> 2-(alpha-Hydroxyethyl)thiamine diphosphate + CO2 (R00014, EC 1.2.4.1). Catalysed by pyruvate dehydrogenase E1 component: aceE (BZ17_1842).
2. 2-(alpha-Hydroxyethyl)thiamine diphosphate + Enzyme N6-(lipoyl)lysine <=> [Dihydrolipoyllysine-residue acetyltransferase] S-acetyldihydrolipoyllysine + Thiamin diphosphate (R03270, EC 1.2.4.1). Catalysed by pyruvate dehydrogenase E1 component: aceE.
3. [Dihydrolipoyllysine-residue acetyltransferase] S-acetyldihydrolipoyllysine <=> Acetyl-CoA + Enzyme N6-(dihydrolipoyl)lysine. Acetyl-CoA + Enzyme N6-(dihydrolipoyl)lysine <=> CoA + [Dihydrolipoyllysine-residue acetyltransferase] S-acetyldihydrolipoyllysine (R02569, EC 2.3.1.12). Catalysed by pyruvate dehydrogenase E2 component (dihydrolipoyllysine-residue acetyltransferase): aceF (BZ17_1841).
* Alternative to steps 1-3: Pyruvate => Acetyl-CoA. Pyruvate + CoA + NAD+ <=> Acetyl-CoA + CO2 + NADH + H+ (R00209, EC 1.2.1.104). Catalysed by pyruvate dehydrogenase E1 component: aceE; dihydrolipoyl dehydrogenase: lpdA (BZ17_1840), BZ17_2478; pyruvate dehydrogenase E2 component (dihydrolipoyllysine-residue acetyltransferase): aceF. Alternatively: 2 Reduced ferredoxin + Acetyl-CoA + CO2 + 2 H+ <=> 2 Oxidized ferredoxin + Pyruvate + CoA (R01196, EC 1.2.7.1). Catalysed by pyruvate-ferredoxin/flavodoxin oxidoreductase: nifJ (BZ17_209). Alternatively: Pyruvate + CoA + Oxidized flavodoxin <=> Acetyl-CoA + CO2 + Reduced flavodoxin (R10866, EC 1.2.8.1). Catalysed by pyruvate-ferredoxin/flavodoxin oxidoreductase: nifJ.
4. Enzyme N6-(dihydrolipoyl)lysine <=> Enzyme N6-(lipoyl)lysine. Enzyme N6-(dihydrolipoyl)lysine + NAD+ <=> Enzyme N6-(lipoyl)lysine + NADH + H+ (R07618, EC 1.8.1.4). Catalysed by dihydrolipoyl dehydrogenase: lpdA, BZ17_2478.

[Further reactions]
* alpha-D-Glucose <=> beta-D-Glucose (R01602, EC 5.1.3.3). Catalysed by aldose 1-epimerase: galM (BZ17_1361).
* beta-D-Glucose => beta-D-Glucose 6-phosphate. ATP + beta-D-Glucose <=> ADP + beta-D-Glucose 6-phosphate (R01600, EC 2.7.1.2). Catalysed by glucokinase: glk.
* alpha-D-Glucose 6-phosphate <=> beta-D-Glucose 6-phosphate (R02739, EC 5.1.3.15, 5.3.1.9). Catalysed by glucose-6-phosphate 1-epimerase: BZ17_382; glucose-6-phosphate isomerase: pgi.
* alpha-D-Glucose 6-phosphate <=> beta-D-Fructose 6-phosphate (R02740, EC 5.3.1.9). Catalysed by glucose-6-phosphate isomerase: pgi.
* Pyruvate <=> Phosphoenolpyruvate. ATP + Pyruvate + H2O <=> AMP + Phosphoenolpyruvate + Orthophosphate (R00199, EC 2.7.9.2). Catalysed by pyruvate, water dikinase: ppsA (BZ17_136).
* Acetate => Acetyl-CoA. ATP + Acetate + CoA <=> AMP + Diphosphate + Acetyl-CoA (R00235, EC 6.2.1.1). Catalysed by acetyl-CoA synthetase: acs (BZ17_2260).
* Acetaldehyde <=> Acetate. Acetaldehyde + NADP+ + H2O <=> Acetate + NADPH + H+ (R00711, EC 1.2.1.-). Catalysed by aldehyde dehydrogenase: BZ17_263.
* Ethanol <=> Acetaldehyde. Ethanol + NAD+ <=> Acetaldehyde + NADH + H+ (R00754, EC 1.1.1.1). Catalysed by S-(hydroxymethyl)glutathione dehydrogenase / alcohol dehydrogenase: BZ17_998; acetaldehyde dehydrogenase / alcohol dehydrogenase: adhE (BZ17_359); alcohol dehydrogenase: fucO (BZ17_2188).
* D-Glucose 1-phosphate => alpha-D-Glucose. D-Glucose 1-phosphate + H2O <=> alpha-D-Glucose + Orthophosphate (R00947, EC 3.1.3.10). Catalysed by glucose-1-phosphatase: BZ17_2569.
* D-Glucose 1-phosphate <=> alpha-D-Glucose 6-phosphate (R00959, EC 5.4.2.2). Catalysed by phosphoglucomutase: pgm (BZ17_3705).
* D-Glucose => alpha-D-Glucose 6-phosphate. Protein N(pi)-phospho-L-histidine + D-Glucose <=> Protein histidine + alpha-D-Glucose 6-phosphate (R02738, EC 2.7.1.199). Catalysed by sugar PTS system EIIA component: crr (BZ17_3913); glucose PTS system EIICB or EIICBA component: ptsG (BZ17_4173).
* Salicin => Salicin 6-phosphate. Protein N(pi)-phospho-L-histidine + Salicin <=> Protein histidine + Salicin 6-phosphate (R04394, EC 2.7.1.-). Catalysed by sugar PTS system EIIA component: crr.
* Salicin 6-phosphate => beta-D-Glucose 6-phosphate. Salicin 6-phosphate + H2O <=> Salicyl alcohol + beta-D-Glucose 6-phosphate (R05134, EC 3.2.1.86). Catalysed by 6-phospho-beta-glucosidase: BZ17_2851; 6-phospho-beta-glucosidase: BZ17_1233.
* Arbutin => Arbutin 6-phosphate. Protein N(pi)-phospho-L-histidine + Arbutin <=> Protein histidine + Arbutin 6-phosphate (R05132, EC 2.7.1.-). Catalysed by sugar PTS system EIIA component: crr.
* Arbutin 6-phosphate => beta-D-Glucose 6-phosphate. Arbutin 6-phosphate + H2O <=> Hydroquinone + beta-D-Glucose 6-phosphate (R05133, EC 3.2.1.86). Catalysed by 6-phospho-beta-glucosidase: BZ17_2851; 6-phospho-beta-glucosidase: BZ17_1233.

[Modules complete in this genome]
* Glycolysis, core module involving three-carbon compounds (M00002)
* Gluconeogenesis, oxaloacetate => fructose-6P (M00003)
* Glycolysis (Embden-Meyerhof pathway), glucose => pyruvate (M00001)
* Pyruvate oxidation, pyruvate => acetyl-CoA (M00307)
